Biosynthesis of cofactors - Burkholderia sp. CCGE1003 (part 2 of 2)
KEGG pathway bgf01240
Organism: Burkholderia sp. CCGE1003 (Prokaryotes > Bacteria > Betaproteobacteria > Burkholderia)
The steps and any description are KEGG's general ones. This genome's genes are matched to them by orthology.

Cobalamin biosynthesis, aerobic, uroporphyrinogen III => precorrin 2 => cobyrinate a,c-diamide (module M00925, partly present)
5. Precorrin 4 => Precorrin 5. S-Adenosyl-L-methionine + Precorrin 4 <=> S-Adenosyl-L-homocysteine + Precorrin 5 (R05181, EC 2.1.1.133). Catalysed by precorrin-4/cobalt-precorrin-4 C11-methyltransferase: BC1003_3735.
6. Precorrin 5 => Precorrin 6X. Reaction R05219. No gene is listed for this step.
7. Precorrin 6X => Precorrin 6Y. Precorrin 6Y + NADP+ <=> Precorrin 6X + NADPH + H+ (R05150, EC 1.3.1.54). Catalysed by precorrin-6A/cobalt-precorrin-6A reductase: BC1003_3736.
8. Precorrin 6Y => Precorrin 8X. 2 S-Adenosyl-L-methionine + Precorrin 6Y <=> 2 S-Adenosyl-L-homocysteine + Precorrin 8X + CO2 (R05149, EC 2.1.1.132). Catalysed by precorrin-6B C5,15-methyltransferase / cobalt-precorrin-6B C5,C15-methyltransferase: BC1003_3738.
9. Precorrin 8X <=> Hydrogenobyrinate (R05177, EC 5.4.99.61). Catalysed by precorrin-8X/cobalt-precorrin-8 methylmutase: BC1003_3740.
10. Hydrogenobyrinate => Hydrogenobyrinate a,c diamide. Hydrogenobyrinate + 2 L-Glutamine + 2 ATP + 2 H2O <=> Hydrogenobyrinate a,c diamide + 2 Orthophosphate + 2 L-Glutamate + 2 ADP (R05224, EC 6.3.5.9). Catalysed by cobyrinic acid a,c-diamide synthase: BC1003_5839.
11. Hydrogenobyrinate a,c diamide => Cob(II)yrinate a,c diamide. Hydrogenobyrinate a,c diamide + Cobalt ion + ATP + H2O <=> Cob(II)yrinate a,c diamide + Orthophosphate + ADP + H+ (R05227, EC 6.6.1.2). Catalysed by cobaltochelatase CobN: BC1003_5844.

Riboflavin biosynthesis, plants and bacteria, GTP => riboflavin/FMN/FAD (module M00125, partly present)
1. GTP => 2,5-Diamino-6-(5-phospho-D-ribosylamino)pyrimidin-4(3H)-one. GTP + 4 H2O <=> Formate + 2,5-Diamino-6-(5-phospho-D-ribosylamino)pyrimidin-4(3H)-one + 2 Orthophosphate (R00425, EC 3.5.4.25). Catalysed by GTP cyclohydrolase II: BC1003_5780; 3,4-dihydroxy 2-butanone 4-phosphate synthase / GTP cyclohydrolase II: BC1003_2690.
2. 2,5-Diamino-6-(5-phospho-D-ribosylamino)pyrimidin-4(3H)-one => 5-Amino-6-(5'-phosphoribosylamino)uracil. 2,5-Diamino-6-(5-phospho-D-ribosylamino)pyrimidin-4(3H)-one + H2O <=> 5-Amino-6-(5'-phosphoribosylamino)uracil + Ammonia (R03459, EC 3.5.4.26). Catalysed by diaminohydroxyphosphoribosylaminopyrimidine deaminase / 5-amino-6-(5-phosphoribosylamino)uracil reductase: BC1003_2688.
3. 5-Amino-6-(5'-phosphoribosylamino)uracil => 5-Amino-6-(5'-phospho-D-ribitylamino)uracil. 5-Amino-6-(5'-phospho-D-ribitylamino)uracil + NADP+ <=> 5-Amino-6-(5'-phosphoribosylamino)uracil + NADPH + H+ (R03458, EC 1.1.1.193). Catalysed by diaminohydroxyphosphoribosylaminopyrimidine deaminase / 5-amino-6-(5-phosphoribosylamino)uracil reductase: BC1003_2688.
4. 5-Amino-6-(5'-phospho-D-ribitylamino)uracil => 5-Amino-6-(1-D-ribitylamino)uracil. Reaction R07280. No gene is listed for this step.
5. New starting compound: D-Ribulose 5-phosphate => L-3,4-Dihydroxybutan-2-one 4-phosphate. D-Ribulose 5-phosphate <=> L-3,4-Dihydroxybutan-2-one 4-phosphate + Formate (R07281, EC 4.1.99.12). Catalysed by 3,4-dihydroxy 2-butanone 4-phosphate synthase: BC1003_2907; 3,4-dihydroxy 2-butanone 4-phosphate synthase / GTP cyclohydrolase II: BC1003_2690.
6. 5-Amino-6-(1-D-ribitylamino)uracil + L-3,4-Dihydroxybutan-2-one 4-phosphate => 6,7-Dimethyl-8-(D-ribityl)lumazine. 5-Amino-6-(1-D-ribitylamino)uracil + L-3,4-Dihydroxybutan-2-one 4-phosphate <=> 6,7-Dimethyl-8-(D-ribityl)lumazine + 2 H2O + Orthophosphate (R04457, EC 2.5.1.78). Catalysed by 6,7-dimethyl-8-ribityllumazine synthase: BC1003_2691.
7. 6,7-Dimethyl-8-(D-ribityl)lumazine => Riboflavin. 2 6,7-Dimethyl-8-(D-ribityl)lumazine <=> Riboflavin + 5-Amino-6-(1-D-ribitylamino)uracil (R00066, EC 2.5.1.9). Catalysed by riboflavin synthase: BC1003_2689.
8. Riboflavin => FMN. ATP + Riboflavin <=> ADP + FMN (R00549, EC 2.7.1.26). Catalysed by riboflavin kinase / FMN adenylyltransferase: BC1003_2742.
9. FMN => FAD. ATP + FMN <=> Diphosphate + FAD (R00161, EC 2.7.7.2). Catalysed by riboflavin kinase / FMN adenylyltransferase: BC1003_2742.

De novo pyrimidine biosynthesis, glutamine (+ PRPP) => UMP (module M00051, partly present)
1. L-Glutamine => Carbamoyl phosphate. 2 ATP + L-Glutamine + HCO3- + H2O <=> 2 ADP + Orthophosphate + L-Glutamate + Carbamoyl phosphate (R00575, EC 6.3.5.5). Catalysed by carbamoyl-phosphate synthase large subunit: BC1003_2476; carbamoyl-phosphate synthase small subunit: BC1003_2477.
2. Carbamoyl phosphate => N-Carbamoyl-L-aspartate. Carbamoyl phosphate + L-Aspartate <=> Orthophosphate + N-Carbamoyl-L-aspartate (R01397, EC 2.1.3.2). Catalysed by aspartate carbamoyltransferase catalytic subunit: BC1003_0742, BC1003_4133.
3. N-Carbamoyl-L-aspartate => (S)-Dihydroorotate. (S)-Dihydroorotate + H2O <=> N-Carbamoyl-L-aspartate (R01993, EC 3.5.2.3). Catalysed by dihydroorotase: BC1003_0743, BC1003_2938, BC1003_5005.
4. (S)-Dihydroorotate => Orotate. (S)-Dihydroorotate + Quinone <=> Orotate + Hydroquinone (R01868, EC 1.3.5.2). Catalysed by dihydroorotate dehydrogenase: BC1003_1451. Alternatively: (S)-Dihydroorotate + NAD+ <=> Orotate + H+ + NADH (R01869, EC 1.3.1.14). Catalysed by dihydroorotate dehydrogenase electron transfer subunit: BC1003_5002; dihydroorotate dehydrogenase (NAD+) catalytic subunit: BC1003_5003.
5. Orotate + 5-Phospho-alpha-D-ribose 1-diphosphate => Orotidine 5'-phosphate. Orotidine 5'-phosphate + Diphosphate <=> Orotate + 5-Phospho-alpha-D-ribose 1-diphosphate (R01870, EC 2.4.2.10). Catalysed by orotate phosphoribosyltransferase: BC1003_3272.
6. Orotidine 5'-phosphate => UMP. Orotidine 5'-phosphate <=> UMP + CO2 (R00965, EC 4.1.1.23). Catalysed by orotidine-5'-phosphate decarboxylase: BC1003_2979.

Pimeloyl-ACP biosynthesis, BioC-BioH pathway, malonyl-ACP => pimeloyl-ACP (module M00572, partly present)
1. Malonyl-[acyl-carrier protein] => Malonyl-[acp] methyl ester. S-Adenosyl-L-methionine + Malonyl-[acyl-carrier protein] <=> S-Adenosyl-L-homocysteine + Malonyl-[acp] methyl ester (R09543, EC 2.1.1.197). Catalysed by malonyl-CoA O-methyltransferase: BC1003_0276.
2. Malonyl-[acp] methyl ester => 3-Ketoglutaryl-[acp] methyl ester. Malonyl-[acp] methyl ester + Malonyl-[acyl-carrier protein] <=> 3-Ketoglutaryl-[acp] methyl ester + CO2 + Acyl-carrier protein (R10115, EC 2.3.1.179, 2.3.1.41). Catalysed by 3-oxoacyl-[acyl-carrier-protein] synthase I: BC1003_2647, BC1003_2651; 3-oxoacyl-[acyl-carrier-protein] synthase II: BC1003_2516, BC1003_2648.
3. 3-Ketoglutaryl-[acp] methyl ester => 3-Hydroxyglutaryl-[acp] methyl ester. 3-Ketoglutaryl-[acp] methyl ester + NADPH + H+ <=> 3-Hydroxyglutaryl-[acp] methyl ester + NADP+ (R10116, EC 1.1.1.100). Catalysed by 3-oxoacyl-[acyl-carrier protein] reductase: BC1003_0715, BC1003_0924, BC1003_1326, BC1003_1812, BC1003_1954, BC1003_2208, BC1003_2361, BC1003_2518, BC1003_2649, BC1003_3397, BC1003_3531, BC1003_3577, BC1003_3578, BC1003_3821, BC1003_3888, BC1003_5041.
4. 3-Hydroxyglutaryl-[acp] methyl ester => Enoylglutaryl-[acp] methyl ester. 3-Hydroxyglutaryl-[acp] methyl ester <=> Enoylglutaryl-[acp] methyl ester + H2O (R10117, EC 4.2.1.59). Catalysed by 3-hydroxyacyl-[acyl-carrier-protein] dehydratase: BC1003_1299, BC1003_3400.
5. Enoylglutaryl-[acp] methyl ester => Glutaryl-[acp] methyl ester. Reaction R10118. No gene is listed for this step.
6. Glutaryl-[acp] methyl ester => 3-Ketopimeloyl-[acp] methyl ester. Glutaryl-[acp] methyl ester + Malonyl-[acyl-carrier protein] <=> 3-Ketopimeloyl-[acp] methyl ester + CO2 + Acyl-carrier protein (R10119, EC 2.3.1.179, 2.3.1.41). Catalysed by 3-oxoacyl-[acyl-carrier-protein] synthase I: BC1003_2647, BC1003_2651; 3-oxoacyl-[acyl-carrier-protein] synthase II: BC1003_2516, BC1003_2648.
7. 3-Ketopimeloyl-[acp] methyl ester => 3-Hydroxypimeloyl-[acp] methyl ester. 3-Ketopimeloyl-[acp] methyl ester + NADPH + H+ <=> 3-Hydroxypimeloyl-[acp] methyl ester + NADP+ (R10120, EC 1.1.1.100). Catalysed by 3-oxoacyl-[acyl-carrier protein] reductase: BC1003_0715, BC1003_0924, BC1003_1326, BC1003_1812, BC1003_1954, BC1003_2208, BC1003_2361, BC1003_2518, BC1003_2649, BC1003_3397, BC1003_3531, BC1003_3577, BC1003_3578, BC1003_3821, BC1003_3888, BC1003_5041.
8. 3-Hydroxypimeloyl-[acp] methyl ester => Enoylpimeloyl-[acp] methyl ester. 3-Hydroxypimeloyl-[acp] methyl ester <=> Enoylpimeloyl-[acp] methyl ester + H2O (R10121, EC 4.2.1.59). Catalysed by 3-hydroxyacyl-[acyl-carrier-protein] dehydratase: BC1003_1299, BC1003_3400.
9. Enoylpimeloyl-[acp] methyl ester => Pimeloyl-[acyl-carrier protein] methyl ester. Reaction R10122. No gene is listed for this step.
10. Pimeloyl-[acyl-carrier protein] methyl ester => Pimeloyl-[acyl-carrier protein]. Reaction R09725. No gene is listed for this step.

NAD biosynthesis, tryptophan => quinolinate => NAD (module M00912, partly present)
1. L-Tryptophan => L-Formylkynurenine. L-Tryptophan + Oxygen <=> L-Formylkynurenine (R00678, EC 1.13.11.11). Catalysed by tryptophan 2,3-dioxygenase: BC1003_2815, BC1003_4450.
2. L-Formylkynurenine => L-Kynurenine. L-Formylkynurenine + H2O <=> Formate + L-Kynurenine (R01959, EC 3.5.1.9). Catalysed by arylformamidase: BC1003_4449; arylformamidase: BC1003_2813.
3. L-Kynurenine => 3-Hydroxy-L-kynurenine. Reaction R01960. No gene is listed for this step.
4. 3-Hydroxy-L-kynurenine => 3-Hydroxyanthranilate. 3-Hydroxy-L-kynurenine + H2O <=> 3-Hydroxyanthranilate + L-Alanine (R02668, EC 3.7.1.3). Catalysed by kynureninase: BC1003_2814, BC1003_3995, BC1003_4451.
5. 3-Hydroxyanthranilate => 2-Amino-3-carboxymuconate semialdehyde. Reaction R02665. No gene is listed for this step.
6. 2-Amino-3-carboxymuconate semialdehyde => Quinolinate. Quinolinate + H2O <=> 2-Amino-3-carboxymuconate semialdehyde (R04293). Non-enzymatic.
7. Quinolinate => Nicotinate D-ribonucleotide. Reaction R03348 (BC1003_2736), as in step 3 of module M00115.
8. Nicotinate D-ribonucleotide => Deamino-NAD+. Reaction R03005 (BC1003_2366), as in step 4 of module M00115.
9. Deamino-NAD+ => NAD+. Reaction R00189 (BC1003_3917), as in step 5 of module M00115. Alternatively: Reaction R00257 (BC1003_0930, BC1003_4042), as in step 5 of module M00115.

Thiamine biosynthesis, prokaryotes, AIR (+ DXP/glycine) => TMP/TPP (module M00895, partly present)
1. Sulfur-carrier protein => Adenylyl-[sulfur-carrier protein]. Reaction R07459. No gene is listed for this step.
2. Adenylyl-[sulfur-carrier protein] => Thiocarboxy-[sulfur-carrier protein]. Reaction R07461. No gene is listed for this step.
3. New starting compound: Glycine => Iminoglycine. Glycine + Oxygen <=> Iminoglycine + Hydrogen peroxide (R07463, EC 1.4.3.19). Catalysed by glycine oxidase: BC1003_3175.
4. 1-Deoxy-D-xylulose 5-phosphate + Iminoglycine + Thiocarboxy-[sulfur-carrier protein] => 2-[(2R,5Z)-2-Carboxy-4-methylthiazol-5(2H)-ylidene]ethyl phosphate. 1-Deoxy-D-xylulose 5-phosphate + Iminoglycine + Thiocarboxy-[sulfur-carrier protein] <=> 2-[(2R,5Z)-2-Carboxy-4-methylthiazol-5(2H)-ylidene]ethyl phosphate + Sulfur-carrier protein + 2 H2O (R10247, EC 2.8.1.10). Catalysed by thiazole synthase: BC1003_3173.
5. 2-[(2R,5Z)-2-Carboxy-4-methylthiazol-5(2H)-ylidene]ethyl phosphate => 2-(2-Carboxy-4-methylthiazol-5-yl)ethyl phosphate. Reaction R09977. No gene is listed for this step.
6. New starting compound: Aminoimidazole ribotide => 4-Amino-2-methyl-5-(phosphooxymethyl)pyrimidine. Aminoimidazole ribotide + S-Adenosyl-L-methionine <=> 4-Amino-2-methyl-5-(phosphooxymethyl)pyrimidine + 5'-Deoxyadenosine + L-Methionine + Formate + CO (R03472, EC 4.1.99.17). Catalysed by phosphomethylpyrimidine synthase: BC1003_1090.
7. 4-Amino-2-methyl-5-(phosphooxymethyl)pyrimidine => 4-Amino-5-hydroxymethyl-2-methylpyrimidine diphosphate. ATP + 4-Amino-2-methyl-5-(phosphooxymethyl)pyrimidine <=> ADP + 4-Amino-5-hydroxymethyl-2-methylpyrimidine diphosphate (R04509, EC 2.7.4.7). Catalysed by hydroxymethylpyrimidine/phosphomethylpyrimidine kinase: BC1003_0736, BC1003_1265.
8. 4-Amino-5-hydroxymethyl-2-methylpyrimidine diphosphate + 2-(2-Carboxy-4-methylthiazol-5-yl)ethyl phosphate => Thiamin monophosphate. 4-Amino-5-hydroxymethyl-2-methylpyrimidine diphosphate + 2-(2-Carboxy-4-methylthiazol-5-yl)ethyl phosphate <=> Thiamin monophosphate + Diphosphate + CO2 (R10712, EC 2.5.1.3). Catalysed by thiamine-phosphate pyrophosphorylase: BC1003_3172.
9. Thiamin monophosphate => Thiamin diphosphate. ATP + Thiamin monophosphate <=> ADP + Thiamin diphosphate (R00617, EC 2.7.4.16). Catalysed by thiamine-monophosphate kinase: BC1003_2975.

Pyridoxal phosphate biosynthesis, erythrose-4P => pyridoxal-P (module M00124, partly present)
1. D-Erythrose 4-phosphate <=> 4-Phospho-D-erythronate. Reaction R01825. No gene is listed for this step.
2. 4-Phospho-D-erythronate <=> 2-Oxo-3-hydroxy-4-phosphobutanoate. Reaction R04210. No gene is listed for this step.
3. 2-Oxo-3-hydroxy-4-phosphobutanoate <=> O-Phospho-4-hydroxy-L-threonine. O-Phospho-4-hydroxy-L-threonine + 2-Oxoglutarate <=> 2-Oxo-3-hydroxy-4-phosphobutanoate + L-Glutamate (R05085, EC 2.6.1.52). Catalysed by phosphoserine aminotransferase: BC1003_2606.
4. O-Phospho-4-hydroxy-L-threonine => 2-Amino-3-oxo-4-phosphonooxybutyrate. O-Phospho-4-hydroxy-L-threonine + NAD+ <=> 2-Amino-3-oxo-4-phosphonooxybutyrate + NADH + H+ (R05681, EC 1.1.1.262). Catalysed by 4-hydroxythreonine-4-phosphate dehydrogenase: BC1003_0401.
5. 2-Amino-3-oxo-4-phosphonooxybutyrate => 3-Amino-2-oxopropyl phosphate. 2-Amino-3-oxo-4-phosphonooxybutyrate <=> 3-Amino-2-oxopropyl phosphate + CO2 (R07406, EC 1.1.1.262). Catalysed by 4-hydroxythreonine-4-phosphate dehydrogenase: BC1003_0401.
6. 3-Amino-2-oxopropyl phosphate => Pyridoxine phosphate. 3-Amino-2-oxopropyl phosphate + 1-Deoxy-D-xylulose 5-phosphate <=> Pyridoxine phosphate + Orthophosphate + 2 H2O (R05838, EC 2.6.99.2). Catalysed by pyridoxine 5-phosphate synthase: BC1003_2504.
7. Pyridoxine phosphate => Pyridoxal phosphate. Pyridoxine phosphate + Oxygen <=> Hydrogen peroxide + Pyridoxal phosphate (R00278, EC 1.4.3.5). Catalysed by pyridoxamine 5'-phosphate oxidase: BC1003_2807.

Methanofuran biosynthesis (module M00935, partly present)
1. D-Glyceraldehyde 3-phosphate => (5-Formylfuran-3-yl)methyl phosphate. (5-Formylfuran-3-yl)methyl phosphate + Orthophosphate + 2 H2O <=> 2 D-Glyceraldehyde 3-phosphate (R10935, EC 4.2.3.153). Catalysed by (5-formylfuran-3-yl)methyl phosphate synthase: BC1003_5436.
2. (5-Formylfuran-3-yl)methyl phosphate => [5-(Aminomethyl)furan-3-yl]methyl phosphate. Reaction R11038. No gene is listed for this step.
3. [5-(Aminomethyl)furan-3-yl]methyl phosphate => [5-(Aminomethyl)furan-3-yl]methyl diphosphate. [5-(Aminomethyl)furan-3-yl]methyl phosphate + ATP <=> [5-(Aminomethyl)furan-3-yl]methyl diphosphate + ADP (R11039, EC 2.7.4.31). Catalysed by 5-(aminomethyl)-3-furanmethanol phosphate kinase: BC1003_5435.
4. New starting compound: L-Tyrosine => Tyramine. Reaction R00736. No gene is listed for this step.
5. Tyramine => gamma-Glutamyltyramine. ATP + Tyramine + L-Glutamate <=> ADP + Orthophosphate + gamma-Glutamyltyramine (R10902, EC 6.3.4.24). Catalysed by tyramine---L-glutamate ligase: BC1003_5433.
6. [5-(Aminomethyl)furan-3-yl]methyl diphosphate + gamma-Glutamyltyramine => (4-{4-[2-(gamma-L-Glutamylamino)ethyl]phenoxymethyl}furan-2-yl)methanamine. [5-(Aminomethyl)furan-3-yl]methyl diphosphate + gamma-Glutamyltyramine <=> (4-{4-[2-(gamma-L-Glutamylamino)ethyl]phenoxymethyl}furan-2-yl)methanamine + Diphosphate (R11040, EC 2.5.1.131). Catalysed by (4-(4-[2-(gamma-L-glutamylamino)ethyl]phenoxymethyl)furan-2-yl)methanamine synthase: BC1003_5434.

C1-unit interconversion, prokaryotes (module M00140, partly present)
1. Tetrahydrofolate => 5,10-Methylenetetrahydrofolate. 5,10-Methylenetetrahydrofolate + Glycine + H2O <=> Tetrahydrofolate + L-Serine (R00945, EC 2.1.2.1). Catalysed by glycine hydroxymethyltransferase: BC1003_0487, BC1003_5876.
2. 5,10-Methylenetetrahydrofolate <=> 5,10-Methenyltetrahydrofolate. 5,10-Methylenetetrahydrofolate + NADP+ <=> 5,10-Methenyltetrahydrofolate + NADPH (R01220, EC 1.5.1.5). Catalysed by methylenetetrahydrofolate dehydrogenase (NADP+) / methenyltetrahydrofolate cyclohydrolase: BC1003_1150.
3. 5,10-Methenyltetrahydrofolate <=> 10-Formyltetrahydrofolate. 5,10-Methenyltetrahydrofolate + H2O <=> 10-Formyltetrahydrofolate + H+ (R01655, EC 3.5.4.9). Catalysed by methylenetetrahydrofolate dehydrogenase (NADP+) / methenyltetrahydrofolate cyclohydrolase: BC1003_1150.
4. 10-Formyltetrahydrofolate => Tetrahydrofolate. Reaction R00943. No gene is listed for this step.

Further reactions
* Demethylmenaquinol => Menaquinol. Demethylmenaquinol + S-Adenosyl-L-methionine <=> Menaquinol + S-Adenosyl-L-homocysteine (R09736, EC 2.1.1.163). Catalysed by demethylmenaquinone methyltransferase / 2-methoxy-6-polyprenyl-1,4-benzoquinol methylase: BC1003_0375.
* Coproporphyrin III => Fe-coproporphyrin III. Fe-coproporphyrin III + 2 H+ <=> Coproporphyrin III + Fe2+ (R11329, EC 4.99.1.9). Catalysed by protoporphyrin/coproporphyrin ferrochelatase: BC1003_0459.
* D-Glucose 1-phosphate => UDP-glucose. UTP + D-Glucose 1-phosphate <=> Diphosphate + UDP-glucose (R00289, EC 2.7.7.9). Catalysed by UTP--glucose-1-phosphate uridylyltransferase: BC1003_1688, BC1003_2416, BC1003_4873.
* UDP-glucose => UDP-glucuronate. UDP-glucose + H2O + 2 NAD+ <=> UDP-glucuronate + 2 NADH + 2 H+ (R00286, EC 1.1.1.22). Catalysed by UDPglucose 6-dehydrogenase: BC1003_1670, BC1003_2596.
* L-Gulonate => L-Gulono-1,4-lactone. L-Gulono-1,4-lactone + H2O <=> L-Gulonate (R02933, EC 3.1.1.17). Catalysed by gluconolactonase: BC1003_3554, BC1003_5058, BC1003_5936.
* 3-Aminopropanal => beta-Alanine. 3-Aminopropanal + NAD+ + H2O <=> beta-Alanine + NADH + H+ (R00904, EC 1.2.1.3). Catalysed by aldehyde dehydrogenase (NAD+): BC1003_0925, BC1003_1806, BC1003_1908, BC1003_2073, BC1003_4170, BC1003_4291, BC1003_4336, BC1003_5011.
* 8-Amino-7-(carboxyamino)nonanoate => Dethiobiotin. 8-Amino-7-(carboxyamino)nonanoate + ATP <=> Dethiobiotin + ADP + Orthophosphate (R12934, EC 6.3.3.3). Catalysed by dethiobiotin synthetase: BC1003_0195.
* Chorismate => 4-Amino-4-deoxychorismate. Chorismate + L-Glutamine <=> 4-Amino-4-deoxychorismate + L-Glutamate (R01716, EC 2.6.1.85). Catalysed by para-aminobenzoate synthetase / 4-amino-4-deoxychorismate lyase: BC1003_0466.
* 4-Amino-4-deoxychorismate => 4-Aminobenzoate. 4-Amino-4-deoxychorismate <=> 4-Aminobenzoate + Pyruvate (R05553, EC 4.1.3.38). Catalysed by para-aminobenzoate synthetase / 4-amino-4-deoxychorismate lyase: BC1003_0466.
* Phylloquinone => Phylloquinol. Phylloquinone + NADH + H+ <=> Phylloquinol + NAD+ (R03816, EC 1.6.5.2). Catalysed by NAD(P)H dehydrogenase (quinone): BC1003_4134; NAD(P)H dehydrogenase (quinone): BC1003_2400, BC1003_5401; NAD(P)H dehydrogenase (quinone): BC1003_5590, BC1003_5819.
* Heme => Heme O. Heme + H2O + trans,trans-Farnesyl diphosphate <=> Heme O + Diphosphate (R07411, EC 2.5.1.141). Catalysed by heme o synthase: BC1003_0288.
* Heme O => Heme A. Heme O + H2O + 2 Acceptor <=> Heme A + 2 Reduced acceptor (R07412, EC 1.17.99.9). Catalysed by heme a synthase: BC1003_0287.
* GTP => 7,8-Dihydroneopterin 3'-triphosphate. GTP + H2O <=> 7,8-Dihydroneopterin 3'-triphosphate + Formate (R00424, EC 3.5.4.16). Catalysed by GTP cyclohydrolase IA: BC1003_5103; GTP cyclohydrolase IB: BC1003_4539.
* 7,8-Dihydroneopterin 3'-triphosphate => 6-Pyruvoyltetrahydropterin. 7,8-Dihydroneopterin 3'-triphosphate <=> 6-Pyruvoyltetrahydropterin + Triphosphate (R04286, EC 4.2.3.12). Catalysed by 6-pyruvoyltetrahydropterin/6-carboxytetrahydropterin synthase: BC1003_0008, BC1003_0080.
* 4-Methyl-5-(2-phosphooxyethyl)thiazole + 4-Amino-5-hydroxymethyl-2-methylpyrimidine diphosphate => Thiamin monophosphate. 4-Amino-5-hydroxymethyl-2-methylpyrimidine diphosphate + 4-Methyl-5-(2-phosphooxyethyl)thiazole <=> Diphosphate + Thiamin monophosphate (R03223, EC 2.5.1.3). Catalysed by thiamine-phosphate pyrophosphorylase: BC1003_3172.
* Menaquinone => Menaquinol. Menaquinone + H+ + NADH <=> Menaquinol + NAD+ (R02964, EC 1.6.5.2). Catalysed by NAD(P)H dehydrogenase (quinone): BC1003_4134; NAD(P)H dehydrogenase (quinone): BC1003_2400, BC1003_5401; NAD(P)H dehydrogenase (quinone): BC1003_5590, BC1003_5819.
* NAD+ => NADP+. ATP + NAD+ <=> ADP + NADP+ (R00104, EC 2.7.1.23). Catalysed by NAD+ kinase: BC1003_0457.
* Dihydrofolate <=> Folate. Dihydrofolate + NAD+ <=> Folate + NADH + H+ (R02235, EC 1.5.1.3). Catalysed by dihydrofolate reductase: BC1003_2562.
* Folate => Tetrahydrofolate. Tetrahydrofolate + 2 NAD+ <=> Folate + 2 NADH + 2 H+ (R00937, EC 1.5.1.3). Catalysed by dihydrofolate reductase: BC1003_2562.
* Tetrahydrofolate <=> THF-L-glutamate. ATP + Tetrahydrofolate + L-Glutamate <=> ADP + Orthophosphate + THF-L-glutamate (R00942, EC 6.3.2.17). Catalysed by dihydrofolate synthase / folylpolyglutamate synthase: BC1003_4585.
* Folate => Tetrahydrofolate. Tetrahydrofolate + 2 NADP+ <=> Folate + 2 NADPH + 2 H+ (R00940, EC 1.5.1.3). Catalysed by dihydrofolate reductase: BC1003_2562.
* Dihydrofolate <=> Folate. Dihydrofolate + NADP+ <=> Folate + NADPH + H+ (R02236, EC 1.5.1.3). Catalysed by dihydrofolate reductase: BC1003_2562.
* 4-Amino-5-hydroxymethyl-2-methylpyrimidine => 4-Amino-2-methyl-5-(phosphooxymethyl)pyrimidine. ATP + 4-Amino-5-hydroxymethyl-2-methylpyrimidine <=> ADP + 4-Amino-2-methyl-5-(phosphooxymethyl)pyrimidine (R03471, EC 2.7.1.49). Catalysed by hydroxymethylpyrimidine/phosphomethylpyrimidine kinase: BC1003_0736, BC1003_1265.
* Enzyme N6-(dihydrolipoyl)lysine <=> Enzyme N6-(lipoyl)lysine. Enzyme N6-(dihydrolipoyl)lysine + NAD+ <=> Enzyme N6-(lipoyl)lysine + NADH + H+ (R07618, EC 1.8.1.4). Catalysed by dihydrolipoyl dehydrogenase: BC1003_1155, BC1003_1987, BC1003_5962.
* Pyridoxal <=> Pyridoxal phosphate. ATP + Pyridoxal <=> ADP + Pyridoxal phosphate (R00174, EC 2.7.1.35). Catalysed by pyridoxine kinase: BC1003_2175.
* L-Methionine => S-Adenosyl-L-methionine. Orthophosphate + Diphosphate + S-Adenosyl-L-methionine <=> ATP + L-Methionine + H2O (R00177, EC 2.5.1.6). Catalysed by S-adenosylmethionine synthetase: BC1003_0115.
* Nicotinate => Nicotinate D-ribonucleotide. Nicotinate D-ribonucleotide + Diphosphate + ADP + Orthophosphate <=> Nicotinate + 5-Phospho-alpha-D-ribose 1-diphosphate + ATP + H2O + H+ (R01724, EC 6.3.4.21). Catalysed by nicotinate phosphoribosyltransferase: BC1003_2539, BC1003_4747.
* Cob(I)alamin => Cobamide coenzyme. ATP + Cob(I)alamin <=> Triphosphate + Cobamide coenzyme (R01492, EC 2.5.1.17). Catalysed by cob(I)alamin adenosyltransferase: BC1003_0449; cob(I)alamin adenosyltransferase: BC1003_5840.
* Pyridoxine <=> Pyridoxine phosphate. ATP + Pyridoxine <=> ADP + Pyridoxine phosphate (R01909, EC 2.7.1.35). Catalysed by pyridoxine kinase: BC1003_2175.
* 3-(4-Hydroxyphenyl)pyruvate => Homogentisate. 3-(4-Hydroxyphenyl)pyruvate + Oxygen <=> Homogentisate + CO2 (R02521, EC 1.13.11.27). Catalysed by 4-hydroxyphenylpyruvate dioxygenase: BC1003_3268, BC1003_4434, BC1003_6010.
* L-Cysteine => [Enzyme]-S-sulfanylcysteine. [Enzyme]-cysteine + L-Cysteine <=> [Enzyme]-S-sulfanylcysteine + L-Alanine (R07460, EC 2.8.1.7). Catalysed by cysteine desulfurase: BC1003_1166, BC1003_6075.
* Reduced FMN => Dimethylbenzimidazole. Reduced FMN + Oxygen <=> Dimethylbenzimidazole + D-Erythrose 4-phosphate + H2O (R09083, EC 1.13.11.79). Catalysed by 5,6-dimethylbenzimidazole synthase: BC1003_5838.
* 7,8-Dihydrobiopterin => Tetrahydrobiopterin. Tetrahydrobiopterin + NADP+ <=> 7,8-Dihydrobiopterin + NADPH + H+ (R11765, EC 1.5.1.3). Catalysed by dihydrofolate reductase: BC1003_2562.
* THF-polyglutamate <=> THF-polyglutamate. ATP + THF-polyglutamate(n) + L-Glutamate <=> ADP + Orthophosphate + THF-polyglutamate(n+1) (R04241, EC 6.3.2.17). Catalysed by dihydrofolate synthase / folylpolyglutamate synthase: BC1003_4585.

Modules complete in this genome
* Tetrahydrofolate biosynthesis, GTP => THF (M00126)
* Adenine ribonucleotide biosynthesis, IMP => ADP,ATP (M00049)
* Pyrimidine ribonucleotide biosynthesis, UMP => UDP/UTP,CDP/CTP (M00052)
* NAD biosynthesis, aspartate => quinolinate => NAD (M00115)
* Ubiquinone biosynthesis, prokaryotes, chorismate (+ polyprenyl-PP) => ubiquinol (M00117)
* Glutathione biosynthesis, glutamate => glutathione (M00118)
* Pantothenate biosynthesis, valine/L-aspartate => pantothenate (M00119)
* Coenzyme A biosynthesis, pantothenate => CoA (M00120)
* Heme biosynthesis, plants and bacteria, glutamate => heme (M00121)
* Cobalamin biosynthesis, cobyrinate a,c-diamide => cobalamin (M00122)
* Biotin biosynthesis, pimeloyl-ACP/CoA => biotin (M00123)
* Lipoic acid biosynthesis, plants and bacteria, octanoyl-ACP => dihydrolipoyl-E2/H (M00881)
* Molybdenum cofactor biosynthesis, GTP => molybdenum cofactor (M00880)
